Taurine and hypotaurine metabolism in Lactiplantibacillus plantarum
Subsystem of Lactobacillus plantarum strain Nizo2726 (Tjmoutinho/Lactobacillus), a genome-scale metabolic model of Lactiplantibacillus plantarum. It holds 3 reactions and 6 genes.
The model file names no subsystems; reactions are grouped by the subsystem or pathway that their identifiers have in BiGG, VMH, KEGG or MetaCyc, so a group may be only a fragment of its pathway.

reaction | equation | compartment | EC | gene rule | PMID
ATP:acetate phosphotransferase | ATP + Acetate <-> ADP + Acetylphosphate | cytosol | 2.7.2.1, 2.7.2.15 | 1590_._206_._peg_._1025 or 1590_._206_._peg_._1618 or 1590_._206_._peg_._946 | -
acetyl-CoA:phosphate acetyltransferase | Phosphate + Acetyl-CoA <-> CoA + Acetylphosphate | cytosol | 2.3.1.8 | 1590_._206_._peg_._747 | -
L-arginine:taurine amidinotransferase | L-Arginine + Taurine <-> Ornithine + Taurocyamine | cytosol | 2.1.4.1 | 1590_._206_._peg_._1388 or 1590_._206_._peg_._2230 | -